One subsystem of B_producta (DriesClose/Validation-PaRMMoSaHN), a genome-scale metabolic model of an organism or community that the file does not name: 6 reactions and 2 genes.

1. S-Adenosyl-L-homocysteine homocysteinylribohydrolase, EC 3.2.2.9
   H2O + S-Adenosyl-homocysteine <=> Adenine + S-Ribosylhomocysteine  (cytosol)
   Genes: OCPOBL_16615

2. Methylthioadenosine methylthioribohydrolase, EC 3.2.2.9, 3.2.2.16
   H2O + 5-Methylthioadenosine <=> Adenine + 5-Methylthio-D-ribose  (cytosol)
   Genes: OCPOBL_16615

3. 5'-deoxyadenosine nuclosidase, EC 3.2.2.9
   H2O + 5'-Deoxyadenosine <=> Adenine + 5'-deoxyribose  (cytosol)
   Genes: OCPOBL_16615

4. 5'-deoxyadenosine nuclosidase, EC 3.2.2.9
   H2O + 5'-Deoxyadenosine <=> Adenine + 5-Deoxy-D-ribose  (cytosol)
   Genes: OCPOBL_16615

5. S-(5-deoxy-D-ribos-5-yl)-L-homocysteine homocysteine-lyase, EC 4.4.1.21, 3.13.1.2
   H2O + S-Ribosylhomocysteine <=> Homocysteine + D-Ribose  (cytosol)
   Genes: OCPOBL_28720

6. S-ribosylhomocysteine lyase, EC 4.4.1.21, 3.13.1.2
   S-Ribosylhomocysteine <=> Homocysteine + 4-5-dihydroxy-2-3-pentanedione  (cytosol)
   Genes: OCPOBL_28720

Genes: OCPOBL_16615, OCPOBL_28720

Subsystem: autoinducer AI-2 biosynthesis II (Vibrio)